Organism: Saccharomyces cerevisiae
Category: Metabolic

## Description
The biosynthesis of cardiolipin (CL) begins in the endoplasmic reticulum. Glycerone phosphate interacts with an NADPH resulting in the release of NADP and glycerol 3-phosphate. Glycerol 3-phosphate reacts with glycerol-3-phosphate O-acyltransferase resulting in the release of 1-acyl-sn-glycerol 3-phosphate (lysophosphatidic acid or LysoPA). The resulting compound reacts with an acyl-CoA via lysophosphatidate acyltransferase, resulting in the release of a phosphatidic acid (PA or 1,2-diacyl-sn-glycerol 3-phosphate). Phosphatidic acid is transported to the mitochondrial outer membrane. Once in, it gets transported into the mitochondrial inner membrane. The phosphatidic acid reacts with cytidine triphosphate through a phosphatidate cytidyltransferase resulting in the release of a CDP-diacylglycerol (CDP-DG). The resulting compound reacts with a glycerol 3-phosphate through a CDP-diacylglycerol-glycerol-3-phosphate 3-phosphatidyltransferase resulting in the release of cytidine monophosphate and phosphatidylglycerophosphate (PGP). PGP reacts with phosphatidylglycerophosphatase GEP4 resulting in the release of phosphatidylglycerol (PG). PG reacts with a CDP-DG through a cardiolipin synthase resulting in the release of CL and cytidine monophosphate. Cardiolipin remodelling begins with the removal of an acyl chain to form 1-monolysocardiolipin (1-MLCL) via the lipase Cld1p. This is followed by the enzyme Taz1p transferring an acyl chain from a phospholipid (e.g. phosphatidylcholine) to reform cardiolipin.

## Proteins
Glycerol-3-phosphate O-acyltransferase 2 (GPT2, P36148); Glycerol-3-phosphate O-acyltransferase 1 (SCT1, P32784); acyl-CoA:lyso-phospholipid acyltransferase (ALE1, Q08548); Probable 1-acyl-sn-glycerol-3-phosphate acyltransferase (SLC1, P33333); Lipase 4 (TGL4, P36165); Lysophosphatidic acid:oleoyl-CoA acyltransferase 1 (LOA1, Q06508); Lipase 5 (TGL5, Q12043); CDP-diacylglycerol--glycerol-3-phosphate 3-phosphatidyltransferase (PGS1, P25578); Phosphatidate cytidylyltransferase, mitochondrial (TAM41, P53230); Phosphatidylglycerophosphatase GEP4, mitochondrial (GEP4, P38812); Protein UPS1, mitochondrial (UPS1, Q05776); Mitochondrial distribution and morphology protein 34 (MDM34, P53083); Phosphatidate cytidylyltransferase (CDS1, P38221); Mitochondrial distribution and morphology protein 35 (MDM35, O60200); Maintenance of mitochondrial morphology protein 1 (MMM1, P41800); Mitochondrial distribution and morphology protein 10 (MDM10, P18409); Mitochondrial distribution and morphology protein 12 (MDM12, Q92328); Cardiolipin synthase (CMP-forming) (CRD1, Q07560); lipase Cldp1 (CENPK1137D_3078, N1P9W4); transacylase Taz1p (CENPK1137D_1833, N1NWI7)

## Metabolites
(2E)-Hexadecenoyl-CoA; 1-MLCL(0:0/16:0/16:0/16:0); 1-palmitoylglycerol 3-phosphate; 2-MLCL(16:0/16:0/16:0/0:0); CDP-DG(14:1(9Z)/16:1(11Z)); CDP-DG(20:0/20:0); CL(14:1(9Z)/16:1(11Z)/20:0/20:0); Coenzyme A; Cytidine monophosphate; Cytidine triphosphate; Glycerol 3-phosphate; Glycerone phosphate; Hydrogen Ion; NADP; NADPH; PA(14:1(9Z)/16:1(11Z)); PG(14:1(9Z)/16:1(11Z)); PGP(14:1(9Z)/16:1(11Z)); Palmityl-CoA; Phosphate; Pyrophosphate; Water

## Reactions and transport
1. Hydrogen Ion + Glycerone phosphate + NADPH => NADP + Glycerol 3-phosphate
2. (2E)-Hexadecenoyl-CoA + Glycerol 3-phosphate => Coenzyme A + 1-palmitoylglycerol 3-phosphate; enzyme: Glycerol-3-phosphate O-acyltransferase (GPT2, SCT1)
3. Palmityl-CoA + 1-palmitoylglycerol 3-phosphate => Coenzyme A + PA(14:1(9Z)/16:1(11Z)); enzyme: oleoyl-CoA: lysophosphatidate acyltransferase (LOA1, ALE1, TGL4, SLC1, TGL5)
4. Transport: PA(14:1(9Z)/16:1(11Z)) [Mitochondrial Outer Membrane] => PA(14:1(9Z)/16:1(11Z)) [Inner Membrane]; transporter: Ups1/Mdm35p heterodimer (UPS1, MDM35)
5. Transport: PA(14:1(9Z)/16:1(11Z)) [Endoplasmic Reticulum] => PA(14:1(9Z)/16:1(11Z)) [Mitochondrial Outer Membrane]; transporter: ERMES COMPLEX (MMM1, MDM12, MDM10, MDM34)
6. Cytidine triphosphate + Hydrogen Ion + PA(14:1(9Z)/16:1(11Z)) => Pyrophosphate + CDP-DG(14:1(9Z)/16:1(11Z)); enzyme: Phosphatidate cytidylyltransferase (CDS1, TAM41); EC 2.7.7.41
7. CDP-DG(14:1(9Z)/16:1(11Z)) + Glycerol 3-phosphate => Cytidine monophosphate + Hydrogen Ion + PGP(14:1(9Z)/16:1(11Z)); enzyme: CDP-diacylglycerol--glycerol-3-phosphate 3-phosphatidyltransferase (PGS1); EC 2.7.8.5
8. Water + PGP(14:1(9Z)/16:1(11Z)) => PG(14:1(9Z)/16:1(11Z)) + Phosphate; enzyme: Phosphatidylglycerophosphatase GEP4, mitochondrial (GEP4); EC 3.1.3.27
9. PG(14:1(9Z)/16:1(11Z)) + CDP-DG(20:0/20:0) => Cytidine monophosphate + Hydrogen Ion + CL(14:1(9Z)/16:1(11Z)/20:0/20:0); enzyme: Cardiolipin synthase (CMP-forming) (CRD1); EC 2.7.8.41
10. CL(14:1(9Z)/16:1(11Z)/20:0/20:0) => CL(14:1(9Z)/16:1(11Z)/20:0/20:0) (the change is not specified)
11. CL(14:1(9Z)/16:1(11Z)/20:0/20:0) => 1-MLCL(0:0/16:0/16:0/16:0); enzyme: lipase Cldp1 (CENPK1137D_3078)
12. 1-MLCL(0:0/16:0/16:0/16:0) => 2-MLCL(16:0/16:0/16:0/0:0)
13. 2-MLCL(16:0/16:0/16:0/0:0) => 2-MLCL(16:0/16:0/16:0/0:0) (the change is not specified)
14. 2-MLCL(16:0/16:0/16:0/0:0) => CL(14:1(9Z)/16:1(11Z)/20:0/20:0); enzyme: transacylase Taz1p (CENPK1137D_1833)

Pathway: Cardiolipin Biosynthesis CL(14:1(9Z)/16:1(11Z)/20:0/20:0) (SMP0010305, PW011163)